One subsystem of M_xanthus_V5_efflux_P_E_coli_1-3 (BondonMickael/M_xanthus-E_coli-Predation), a genome-scale metabolic model of an organism or community that the file does not name: 6 reactions and 6 genes.
The model file names no subsystems; reactions are grouped by the subsystem or pathway that their identifiers have in BiGG, VMH, KEGG or MetaCyc, so a group may be only a fragment of its pathway.

- 2-Oxohept-3-enedioate <-> 2-Hydroxyhepta-2,4-dienedioate in the cytosol. rxn02885 (EC 5.3.3.-), encoded by MXAN_5926. Rhea 38036; KEGG R04134; MetaNetX MNXR108679, MNXR139253.
- Homogentisate + O2 -> 4-Maleylacetoacetate + H+ in the cytosol. Homogentisate:oxygen 1,2-oxidoreductase (decyclizing) (EC 1.13.11.5), encoded by MXAN_2787. Rhea 15450, 15452; KEGG R02519; MetaNetX MNXR100628.
- 4-Maleylacetoacetate <-> Fumarylacetoacetate in the cytosol. 4-Maleylacetoacetate cis-trans-isomerase (EC 5.2.1.2), encoded by MXAN_6348 and MXAN_0874. Rhea 14818, 14820; KEGG R03181; MetaNetX MNXR101325.
- Acetoacetate + Fumarate + H+ <-> Fumarylacetoacetate + H2O in the cytosol. 4-fumarylacetoacetate fumarylhydrolase [c] (EC 3.7.1.2), encoded by MXAN_6349 and MXAN_5926. Rhea 10247, 10245; KEGG R01364; MetaNetX MNXR99706.
- 5-Carboxymethyl-2-hydroxymuconic semialdehyde + H2O + NAD -> 5-Carboxymethyl-2-hydroxymuconate + 2 H+ + NADH in the cytosol. 5-carboxymethyl-2-hydroxymuconic-semialdehyde:NAD+ oxidoreductase (EC 1.1.1.312, 1.2.1.60, 1.2.1.45), encoded by MXAN_0921. Rhea 15682, 15684; KEGG R04418; MetaNetX MNXR94997.
- 5-Carboxy-2-oxohept-3-enedioate + H+ -> 2-Hydroxyhepta-2,4-dienedioate + CO2 in the cytosol. 5-Oxopent-3-ene-1,2,5-tricarboxylate carboxy-lyase (EC 4.1.1.68), encoded by MXAN_5926 or MXAN_5926. Rhea 38032; KEGG R04380; MetaNetX MNXR139274, MNXR115744.

Genes: MXAN_5926, MXAN_2787, MXAN_0921, MXAN_6349, MXAN_6348, MXAN_0874

Subsystem: Tyrosine metabolism